One subsystem of C_beijerinckii_791 (DriesClose/Validation-PaRMMoSaHN), a genome-scale metabolic model of an organism or community that the file does not name: 5 reactions and 2 genes.

reaction | equation | compartment | EC | gene rule | PMID
S-Adenosyl-L-methionine:unsaturated-phospholipid methyltransferase (cyclizing) | S-Adenosyl-L-methionine + Phospholipid olefinic fatty acid → H+ + S-Adenosyl-homocysteine + Phospholipid cyclopropane fatty acid | cytosol | 2.1.1.79 | HFBJIN_20955 or HFBJIN_25540 | -
cyclopropane fatty acid synthase (Phosphatidylethanolamine, n-C16:0) | 2 S-Adenosyl-L-methionine + phosphatidylethanolamine dihexadec-9enoyl → 3 H+ + 2 S-Adenosyl-homocysteine + cyclopropane phosphatidylethanolamine dihexadec-9,10-cyclo-anoyl | cytosol | 2.1.1.79 | HFBJIN_20955 or HFBJIN_25540 | -
cyclopropane fatty acid synthase (Phosphatidylglycerol, n-C16:0) | 2 S-Adenosyl-L-methionine + Phosphatidylglycerol dihexadec-9-enoyl → 2 H+ + 2 S-Adenosyl-homocysteine + cyclopropane phosphatidylglycerol dihexadec-9,10-cyclo-anoyl | cytosol | 2.1.1.79 | HFBJIN_20955 or HFBJIN_25540 | -
cyclopropane fatty acid synthase (Phosphatidylethanolamine, n-C18:0) | 2 S-Adenosyl-L-methionine + phosphatidylethanolamine dioctadec-11-enoyl → 3 H+ + 2 S-Adenosyl-homocysteine + cyclopropane phosphatidylethanolamine dioctadec-11,12-cyclo-anoyl | cytosol | 2.1.1.79 | HFBJIN_20955 or HFBJIN_25540 | -
cyclopropane fatty acid synthase (Phosphatidylglycerol, n-C18:0) | 2 S-Adenosyl-L-methionine + Phosphatidylglycerol dioctadec-11-enoyl → 2 H+ + 2 S-Adenosyl-homocysteine + cyclopropane phosphatidylglycerol dioctadec-11,12-cyclo-anoyl | cytosol | 2.1.1.79 | HFBJIN_20955 or HFBJIN_25540 | -

Subsystem: sterculate biosynthesis